Degradation of aromatic compounds - Alteromonas sp. D210916BOD_24
KEGG pathway altd01220
Organism: Alteromonas sp. D210916BOD_24 (Prokaryotes > Bacteria > other Gammaproteobacteria > Alteromonas)
Projected from a reference pathway through KEGG orthologs, so not all of it need apply to this organism.
Only part of this genome's gene assignments is listed here.
Class: Pathway map

Microorganisms are known to be capable of degrading diverse chemical substances including man-made chemicals in the environment that are mostly aromatic compounds. This diagram illustrates combination patterns of reaction modules for biodegradation of aromatic compounds, consisting of three main types of ring dihydroxylation modules, followed by meta- or ortho-cleavage modules, together with an optional preprocessing module for converting methyl group to carboxyl group on the aromatic ring.

## Reactions
* 4-Hydroxybenzoate => 3,4-Dihydroxybenzoate. 4-Hydroxybenzoate + Oxygen + NADPH + H+ <=> 3,4-Dihydroxybenzoate + NADP+ + H2O (R01298, EC 1.14.13.2). Catalysed by p-hydroxybenzoate 3-monooxygenase: pobA (D210916_00740).
